One subsystem of AGORA2 Salmonella enterica subsp enterica serovar Agona str 59 F 08, a genome-scale metabolic model of Salmonella enterica subsp enterica serovar Agona str 59 F 08, version 2.01: 3 reactions and 2 genes.

1. Glycodeoxycholate hydrolysis by bile salt hydrolase (EC 3.5.1.24), periplasmatic
   Glycodeoxycholic Acid + H2O => deoxycholic acid + Glycine + H+  (periplasm)

2. rxn03289
   3alpha,7alpha,12alpha,24-Tetrahydroxy-5beta-cholestanoyl-CoA + NAD+ <=> 3alpha,7alpha,12alpha-trihydroxy-24-oxo-5beta-cholestan-26-oyl-CoA(4-) + H+ + NADH  (cytosol)
   Genes: SA59_RS07670 or SA59_RS24120

3. Taurodeoxycholate hydrolysis by bile salt hydrolase (EC 3.5.1.24), periplasmatic
   H2O + Taurodeoxycholic acid => deoxycholic acid + Taurine  (periplasm)

Genes: SA59_RS07670, SA59_RS24120

Subsystem: Bile acid metabolism